One subsystem of EMBL GEMs Mycobacterium vanbaalenii PYR 1, a genome-scale metabolic model of Mycobacterium vanbaalenii PYR 1: 4 reactions and 7 genes.
The model file names no subsystems; reactions are grouped by the subsystem or pathway that their identifiers have in BiGG, VMH, KEGG or MetaCyc, so a group may be only a fragment of its pathway.

reaction | equation | compartment | EC | gene rule | PMID
D-alanine-D-alanine dipeptidase | D-Alanyl-D-alanine + H2O -> 2 D-Alanine | cytosol | 3.4.13.22 | WP_011778817.1 or WP_011782322.1 | -
Murein L,D-endopeptidase (murein5px3p) (periplasm) | H2O + Two disacharide linked murein units, pentapeptide corsslinked tripeptide (A2pm->A2pm) (middle of chain) -> Two linked disacharide pentapeptide and tripeptide murein units (uncrosslinked, middle of chain) | periplasm | - | WP_011778606.1 or WP_011782017.1 or WP_011782526.1 or WP_036367148.1 | -
Murein lytic transglycosylase (murein3p3p) (periplasm) | Two linked disacharide tripeptide murein units (uncrosslinked, middle of chain) -> 2 N-Acetyl-D-glucosamine(anhydrous)N-Acetylmuramyl-tripeptide | periplasm | - | - | -
N-Acetyl-D-glucosamine(anhydrous)N-Acetylmuramyl-tripeptide amidase (periplasm) | N-Acetyl-D-glucosamine(anhydrous)N-Acetylmuramyl-tripeptide + H2O -> L-alanine-D-glutamate-meso-2,6-diaminoheptanedioate + N-Acetyl-D-glucosamine(anhydrous)N-Acetylmuramic acid | periplasm | - | WP_011783165.1 | -

Subsystem: Murein Recycling